MAG1 (Sahak212/metabolic_models): palmitate biosynthesis I (type I fatty acid synthase)
Organism: an organism or community that the file does not name
16 reactions and 2 genes.

- NADP + R-3-hydroxypalmitoyl-acyl-carrierprotein- <-> H+ + NADPH + 3-oxohexadecanoyl-acp in the cytosol. (3R)-3-Hydroxypalmitoyl-[acyl-carrier-protein]:NADP+ oxidoreductase (EC 1.1.1.100), encoded by gnl_Prokka_MAG1_2_2258294_2257569.
- NADP + D-3-Hydroxyhexanoyl-[acp] <-> H+ + NADPH + 3-Oxohexanoyl-[acp] in the cytosol. (3R)-3-Hydroxyhexanoyl-[acyl-carrier-protein]:NADP+ oxidoreductase (EC 1.1.1.100), encoded by gnl_Prokka_MAG1_2_2258294_2257569.
- NADP + (R)-3-Hydroxybutanoyl-[acyl-carrier protein] <-> H+ + NADPH + Acetoacetyl-ACP in the cytosol. (3R)-3-Hydroxybutanoyl-[acyl-carrier protein]:NADP+ oxidoreductase (EC 1.1.1.100), encoded by gnl_Prokka_MAG1_2_2258294_2257569.
- NADP + D-3-Hydroxydodecanoyl-[acp] <-> H+ + NADPH + 3-oxododecanoyl-acp in the cytosol. (3R)-3-Hydroxydodecanoyl-[acyl-carrier-protein]:NADP+ oxidoreductase (EC 1.1.1.100), encoded by gnl_Prokka_MAG1_2_2258294_2257569.
- NADP + (R)-3-Hydroxyoctanoyl-[acyl-carrier protein] <-> H+ + NADPH + 3-oxooctanoyl-acp in the cytosol. (3R)-3-Hydroxyoctanoyl-[acyl-carrier-protein]:NADP+ oxidoreductase (EC 1.1.1.100), encoded by gnl_Prokka_MAG1_2_2258294_2257569.
- NADP + HMA <-> H+ + NADPH + 3-oxotetradecanoyl-acp in the cytosol. (3R)-3-Hydroxytetradecanoyl-[acyl-carrier-protein]:NADP+ oxidoreductase (EC 1.1.1.100), encoded by gnl_Prokka_MAG1_2_2258294_2257569.
- H+ + NADPH + 3-oxodecanoyl-acp -> NADP + (R)-3-Hydroxydecanoyl-[acyl-carrier protein] in the cytosol. (3R)-3-Hydroxydecanoyl-[acyl-carrier-protein]:NADP+ oxidoreductase (EC 1.1.1.100), encoded by gnl_Prokka_MAG1_2_2258294_2257569.
- H+ + Octanoyl-ACP + Malonyl-acyl-carrierprotein- -> CO2 + 3-oxodecanoyl-acp + ACP in the cytosol. Octanoyl-[acyl-carrier protein]:malonyl-[acyl-carrier-protein] C-acyltransferase (decarboxylating) (EC 2.3.1.180), encoded by gnl_Prokka_MAG1_2_892733_891693.
- Acetyl-CoA + ACP <-> CoA + Acetyl-ACP in the cytosol. acetyl-CoA:[acyl-carrier-protein] S-acetyltransferase (EC 2.3.1.180), encoded by gnl_Prokka_MAG1_2_892733_891693.
- H+ + Malonyl-acyl-carrierprotein- + Acetyl-ACP -> CO2 + Acetoacetyl-ACP + ACP in the cytosol. Acyl-[acyl-carrier-protein]:malonyl-[acyl-carrier-protein] C-acyltransferase (decarboxylating) (EC 2.3.1.180), encoded by gnl_Prokka_MAG1_2_892733_891693.
- Malonyl-CoA + ACP -> CoA + Malonyl-acyl-carrierprotein- in the cytosol. Malonyl-CoA:[acyl-carrier-protein] S-malonyltransferase (EC 2.3.1.39), no gene assigned.
- H+ + Malonyl-acyl-carrierprotein- + Myristoyl-ACP -> CO2 + 3-oxohexadecanoyl-acp + ACP in the cytosol. Tetradecanoyl-[acyl-carrier protein]:malonyl-[acyl-carrier-protein] C-acyltransferase (decarboxylating) (EC 2.3.1.180), encoded by gnl_Prokka_MAG1_2_892733_891693.
- H+ + Malonyl-acyl-carrierprotein- + Dodecanoyl-ACP -> CO2 + 3-oxotetradecanoyl-acp + ACP in the cytosol. dodecanoyl-[acyl-carrier-protein]:malonyl-[acyl-carrier-protein] C-acyltransferase (decarboxylating) (EC 2.3.1.180), encoded by gnl_Prokka_MAG1_2_892733_891693.
- H+ + Malonyl-acyl-carrierprotein- + Butyryl-ACP -> CO2 + 3-Oxohexanoyl-[acp] + ACP in the cytosol. butyryl-[acyl-carrier protein]:malonyl-[acyl-carrier-protein] C-acyltransferase (decarboxylating) (EC 2.3.1.180), encoded by gnl_Prokka_MAG1_2_892733_891693.
- H+ + Malonyl-acyl-carrierprotein- + Decanoyl-ACP -> CO2 + 3-oxododecanoyl-acp + ACP in the cytosol. Decanoyl-[acyl-carrier protein]:malonyl-[acyl-carrier-protein] C-acyltransferase (decarboxylating) (EC 2.3.1.180), encoded by gnl_Prokka_MAG1_2_892733_891693.
- H+ + Malonyl-acyl-carrierprotein- + Hexanoyl-ACP -> CO2 + 3-oxooctanoyl-acp + ACP in the cytosol. hexanoyl-[acyl-carrier protein]:malonyl-[acyl-carrier-protein] C-acyltransferase (decarboxylating) (EC 2.3.1.180), encoded by gnl_Prokka_MAG1_2_892733_891693.